L_lactis_NZ9000 (DriesClose/Validation-PaRMMoSaHN): glycine betaine degradation III
Organism: an organism or community that the file does not name
5 reactions and 3 genes.

1. L-serine ammonia-lyase, EC 4.3.1.19, 4.2.1.16
   L-Serine => Pyruvate + NH3  (cytosol)
   Genes: KDHFCO_09000 and KDHFCO_09005

2. L-Serine hydro-lyase (deaminating), EC 4.3.1.17, 4.2.1.13
   L-Serine <=> H2O + Dehydroalanine  (cytosol)
   Genes: KDHFCO_09000 and KDHFCO_09005

3. 2-Aminoacrylate aminohydrolase, EC 4.3.1.17, 4.2.1.13
   H2O + Dehydroalanine => Pyruvate + NH3  (cytosol)
   Genes: KDHFCO_09000 and KDHFCO_09005

4. 5,10-Methylenetetrahydrofolate:glycine hydroxymethyltransferase, EC 2.1.2.1
   H2O + Glycine + 5-10-Methylenetetrahydrofolate <=> L-Serine + Tetrahydrofolate  (cytosol)
   Genes: KDHFCO_02995

5. 5,10-methylenetetrahydromethanopterin:glycine hydroxymethyltransferase, EC 2.1.2.1
   L-Serine + H4MPT => H2O + Glycine + 5,10-Methylenetetrahydromethanopterin  (cytosol)
   Genes: KDHFCO_02995 Closed in the default model.